AGORA2 Haemophilus sputorum CCUG 13788: Glycolysis/gluconeogenesis
Organism: Haemophilus sputorum CCUG 13788
22 reactions and 23 genes.
Reactions are grouped by the subsystem they have in other AGORA2 strains.

1. alcohol dehydrogenase (ethanol), EC 1.1.1.1, 1.1.1.71
   Ethanol + NAD+ <-> Acetaldehyde + H+ + NADH  (cytoplasm)
   Genes: g.23371.CDS.1151 or g.23371.CDS.1151

2. Enolase, EC 4.2.1.11
   D-Glycerate 2-phosphate <-> H2O + Phosphoenolpyruvate  (cytoplasm)
   Genes: 1035839.4.1328_3.peg

3. Pyruvate Kinase, EC 2.7.1.40
   ADP + H+ + Phosphoenolpyruvate -> ATP + Pyruvate  (cytoplasm)
   Genes: 1035839.4.1317_36.peg

4. L-Lactate Dehydrogenase, EC 1.1.1.27
   L-lactate + NAD+ <-> H+ + NADH + Pyruvate  (cytoplasm)
   Genes: g.23371.CDS.85 or g.23371.CDS.85

5. fructose-1-phosphate kinase, EC 2.7.1.56
   ATP + D-Fructose 1-phosphate -> ADP + D-Fructose 1,6-bisphosphate + H+  (cytoplasm)
   Genes: 1035839.4.peg.1062

6. Fructose-Bisphosphate Aldolase, EC 4.1.2.13
   D-Fructose 1,6-bisphosphate <-> Dihydroxyacetone phosphate + Glyceraldehyde 3-phosphate  (cytoplasm)
   Genes: 1035839.4.1791_5.peg

7. Triose-Phosphate Isomerase, EC 5.3.1.1
   Dihydroxyacetone phosphate <-> Glyceraldehyde 3-phosphate  (cytoplasm)
   Genes: 1035839.4.294_45.peg

8. Glyceraldehyde-3-Phosphate Dehydrogenase, EC 1.2.1.12, 1.2.1.59
   Glyceraldehyde 3-phosphate + NAD+ + phosphate <-> 3-Phospho-D-glyceroyl phosphate + H+ + NADH  (cytoplasm)
   Genes: 1035839.4.1533_11.peg

9. Acylphosphatase, EC 3.6.1.7
   3-Phospho-D-glyceroyl phosphate + H2O -> 3-Phospho-D-glycerate + H+ + phosphate  (cytoplasm)
   Genes: g.23371.CDS.832

10. Phosphoglycerate Kinase, EC 2.7.2.3
   3-Phospho-D-glycerate + ATP <-> 3-Phospho-D-glyceroyl phosphate + ADP  (cytoplasm)
   Genes: 1035839.4.1790_30.peg

11. Phosphoglycerate Mutase, EC 5.4.2.1, 5.4.2.11, 5.4.2.12
   D-Glycerate 2-phosphate <-> 3-Phospho-D-glycerate  (cytoplasm)
   Genes: 1035839.4.592_33.peg

12. Fructose-Bisphosphatase, EC 3.1.3.11
   D-Fructose 1,6-bisphosphate + H2O -> D-Fructose 6-phosphate + phosphate  (cytoplasm)
   Genes: 1035839.4.377_10.peg or 1035839.4.711_8.peg

13. beta-D-Glucose 6-phosphate ketol-isomerase, EC 5.3.1.9
   beta-D-glucose 6-phosphate <-> D-Fructose 6-phosphate  (cytoplasm)
   Genes: g.23371.CDS.1062

14. Phosphofructokinase, EC 2.7.1.11
   ATP + D-Fructose 6-phosphate -> ADP + D-Fructose 1,6-bisphosphate + H+  (cytoplasm)
   Genes: 1035839.4.1069_22.peg

15. Glucose-6-Phosphate Isomerase, EC 5.3.1.9
   D-Glucose 6-phosphate <-> D-Fructose 6-phosphate  (cytoplasm)
   Genes: 1035839.4.1986_27.peg

16. Glucose-1-phosphatase, irreversible
   D-Glucose 1-phosphate + H2O -> D-glucose + phosphate  (cytoplasm)
   Genes: g.23371.CDS.1946

17. aldose 1-epimerase (glucose), reversible, EC 5.1.3.3
   beta D-glucose <-> D-glucose  (cytoplasm)
   Genes: g.23371.CDS.1435

18. Hexokinase (D-Glucose:ATP), EC 2.7.1.1, 2.7.1.2
   ATP + D-glucose -> ADP + D-Glucose 6-phosphate + H+  (cytoplasm)

19. alpha-D-Glucose 6-phosphate ketol-isomerase, EC 5.3.1.9
   D-Glucose 6-phosphate <-> beta-D-glucose 6-phosphate  (cytoplasm)
   Genes: g.23371.CDS.1062

20. glucose-1-phosphate adenylyltransferase, EC 2.7.7.27
   ATP + D-Glucose 1-phosphate + H+ -> ADP alpha-D-glucoside(2-) + Diphosphate  (cytoplasm)
   Genes: g.23371.CDS.1919 and unknown gene

21. pyruvate dehydrogenase (dihydrolipoamide) reversible, EC 2.3.1.12
   S-Acetyldihydrolipoamide + CoA <-> Acetyl-CoA + dihydrolipoamide  (cytoplasm)
   Genes: g.23371.CDS.683

22. Phosphofructokinase, EC 2.7.1.11
   ATP + D-Tagatose 6-phosphate -> ADP + H+ + D-Tagatose 1,6-biphosphate  (cytoplasm)
   Genes: (unknown gene and g.23371.CDS.1312) or g.23371.CDS.1897 or g.23371.CDS.689

Genes: g.23371.CDS.832, g.23371.CDS.1151, 1035839.4.1328_3.peg, 1035839.4.1791_5.peg, 1035839.4.377_10.peg, 1035839.4.711_8.peg, 1035839.4.peg.1062, g.23371.CDS.1946, g.23371.CDS.1062, g.23371.CDS.1435, 1035839.4.1533_11.peg, g.23371.CDS.1919, g.23371.CDS.85, g.23371.CDS.683, 1035839.4.1069_22.peg, g.23371.CDS.1312, g.23371.CDS.1897, g.23371.CDS.689, 1035839.4.1986_27.peg, 1035839.4.1790_30.peg, 1035839.4.592_33.peg, 1035839.4.1317_36.peg, 1035839.4.294_45.peg